Reactions with no subsystem in Escherichia coli str. K-12 substr. MG1655 (part 91 of 165)
Subsystem of Merged_Matrix_Aarash_Sampling (opencobra/cobratoolbox), a genome-scale metabolic model of Escherichia coli str. K-12 substr. MG1655. It holds 21493 reactions and 207 genes.

reaction | equation | compartment | EC | gene rule | PMID
tl_elo_b4245_18_rib2 | 5562 H2O + rib_70_elo1_b4245_18_cplx → 5562 EF-G.GDP + 5562 EF-Tu.GDP + 396 ala1_tRNA + 216 ala2_tRNA + 270 arg1_tRNA + 270 asn1_tRNA + 378 asp1_tRNA + 18 cysT_tRNA + 18 fmet_tRNA + 162 gln1_tRNA + 90 gln2_tRNA + 252 glu1_tRNA + 198 gly1_tRNA + 72 glyU_tRNA + 11124 H+ + 198 hisR_tRNA + 234 ile1_tRNA + 36 ile2_tRNA + 432 leu1_tRNA + 36 leu2_tRNA + 126 leuU_tRNA + 18 leuW_tRNA + 54 leuZ_tRNA + 270 lys1_tRNA + 144 met1_tRNA + 27900 mg2 + 216 phe1_tRNA + 11124 Phosphate + 180 pro1_tRNA + 36 proM_tRNA + rib_70_elo2_b4245_18_cplx + 108 ser1_tRNA + 72 ser2_tRNA + 18 ser3_tRNA + 18 serT_tRNA + 144 serV_tRNA + 144 thr1_tRNA + 54 thr2_tRNA + 72 thr3_tRNA + 54 thrU_tRNA + 36 trpT_tRNA + 144 tyr1_tRNA + 216 val1_tRNA + 54 val2_tRNA + 126 val3_tRNA | several | - | - | -
tl_elo_b4245_1_rib1 | 310 EF-G.GTP + 22 EF-Tu.GTP.ala1-tRNA + 12 EF-Tu.GTP.ala2-tRNA + 15 EF-Tu.GTP.arg1-tRNA + 15 EF-Tu.GTP.asn1-tRNA + 21 EF-Tu.GTP.asp1-tRNA + EF-Tu.GTP.cysT-tRNA + 9 EF-Tu.GTP.gln1-tRNA + 5 EF-Tu.GTP.gln2-tRNA + 14 EF-Tu.GTP.glu1-tRNA + 11 EF-Tu.GTP.gly1-tRNA + 4 EF-Tu.GTP.glyU-tRNA + 11 EF-Tu.GTP.hisR-tRNA + 13 EF-Tu.GTP.ile1-tRNA + 2 EF-Tu.GTP.ile2-tRNA + 25 EF-Tu.GTP.leu1-tRNA + 2 EF-Tu.GTP.leu2-tRNA + 7 EF-Tu.GTP.leuU-tRNA + EF-Tu.GTP.leuW-tRNA + 3 EF-Tu.GTP.leuZ-tRNA + 15 EF-Tu.GTP.lys1-tRNA + 8 EF-Tu.GTP.met1-tRNA + 12 EF-Tu.GTP.phe1-tRNA + 10 EF-Tu.GTP.pro1-tRNA + 2 EF-Tu.GTP.proM-tRNA + 6 EF-Tu.GTP.ser1-tRNA + 4 EF-Tu.GTP.ser2-tRNA + EF-Tu.GTP.ser3-tRNA + EF-Tu.GTP.serT-tRNA + 8 EF-Tu.GTP.serV-tRNA + 8 EF-Tu.GTP.thr1-tRNA + 3 EF-Tu.GTP.thr2-tRNA + 4 EF-Tu.GTP.thr3-tRNA + 3 EF-Tu.GTP.thrU-tRNA + 2 EF-Tu.GTP.trpT-tRNA + 8 EF-Tu.GTP.tyr1-tRNA + 12 EF-Tu.GTP.val1-tRNA + 3 EF-Tu.GTP.val2-tRNA + 7 EF-Tu.GTP.val3-tRNA + 1550 mg2 + rib_ini_b4245_1 → rib_70_elo1_b4245_1_cplx | several | - | - | -
tl_elo_b4245_1_rib2 | 309 H2O + rib_70_elo1_b4245_1_cplx → 309 EF-G.GDP + 309 EF-Tu.GDP + 22 ala1_tRNA + 12 ala2_tRNA + 15 arg1_tRNA + 15 asn1_tRNA + 21 asp1_tRNA + cysT_tRNA + fmet_tRNA + 9 gln1_tRNA + 5 gln2_tRNA + 14 glu1_tRNA + 11 gly1_tRNA + 4 glyU_tRNA + 618 H+ + 11 hisR_tRNA + 13 ile1_tRNA + 2 ile2_tRNA + 24 leu1_tRNA + 2 leu2_tRNA + 7 leuU_tRNA + leuW_tRNA + 3 leuZ_tRNA + 15 lys1_tRNA + 8 met1_tRNA + 1550 mg2 + 12 phe1_tRNA + 618 Phosphate + 10 pro1_tRNA + 2 proM_tRNA + rib_70_elo2_b4245_1_cplx + 6 ser1_tRNA + 4 ser2_tRNA + ser3_tRNA + serT_tRNA + 8 serV_tRNA + 8 thr1_tRNA + 3 thr2_tRNA + 4 thr3_tRNA + 3 thrU_tRNA + 2 trpT_tRNA + 8 tyr1_tRNA + 12 val1_tRNA + 3 val2_tRNA + 7 val3_tRNA | several | - | - | -
tl_elo_b4245_9_rib1 | 2790 EF-G.GTP + 198 EF-Tu.GTP.ala1-tRNA + 108 EF-Tu.GTP.ala2-tRNA + 135 EF-Tu.GTP.arg1-tRNA + 135 EF-Tu.GTP.asn1-tRNA + 189 EF-Tu.GTP.asp1-tRNA + 9 EF-Tu.GTP.cysT-tRNA + 81 EF-Tu.GTP.gln1-tRNA + 45 EF-Tu.GTP.gln2-tRNA + 126 EF-Tu.GTP.glu1-tRNA + 99 EF-Tu.GTP.gly1-tRNA + 36 EF-Tu.GTP.glyU-tRNA + 99 EF-Tu.GTP.hisR-tRNA + 117 EF-Tu.GTP.ile1-tRNA + 18 EF-Tu.GTP.ile2-tRNA + 225 EF-Tu.GTP.leu1-tRNA + 18 EF-Tu.GTP.leu2-tRNA + 63 EF-Tu.GTP.leuU-tRNA + 9 EF-Tu.GTP.leuW-tRNA + 27 EF-Tu.GTP.leuZ-tRNA + 135 EF-Tu.GTP.lys1-tRNA + 72 EF-Tu.GTP.met1-tRNA + 108 EF-Tu.GTP.phe1-tRNA + 90 EF-Tu.GTP.pro1-tRNA + 18 EF-Tu.GTP.proM-tRNA + 54 EF-Tu.GTP.ser1-tRNA + 36 EF-Tu.GTP.ser2-tRNA + 9 EF-Tu.GTP.ser3-tRNA + 9 EF-Tu.GTP.serT-tRNA + 72 EF-Tu.GTP.serV-tRNA + 72 EF-Tu.GTP.thr1-tRNA + 27 EF-Tu.GTP.thr2-tRNA + 36 EF-Tu.GTP.thr3-tRNA + 27 EF-Tu.GTP.thrU-tRNA + 18 EF-Tu.GTP.trpT-tRNA + 72 EF-Tu.GTP.tyr1-tRNA + 108 EF-Tu.GTP.val1-tRNA + 27 EF-Tu.GTP.val2-tRNA + 63 EF-Tu.GTP.val3-tRNA + 13950 mg2 + rib_ini_b4245_9 → rib_70_elo1_b4245_9_cplx | several | - | - | -
tl_elo_b4245_9_rib2 | 2781 H2O + rib_70_elo1_b4245_9_cplx → 2781 EF-G.GDP + 2781 EF-Tu.GDP + 198 ala1_tRNA + 108 ala2_tRNA + 135 arg1_tRNA + 135 asn1_tRNA + 189 asp1_tRNA + 9 cysT_tRNA + 9 fmet_tRNA + 81 gln1_tRNA + 45 gln2_tRNA + 126 glu1_tRNA + 99 gly1_tRNA + 36 glyU_tRNA + 5562 H+ + 99 hisR_tRNA + 117 ile1_tRNA + 18 ile2_tRNA + 216 leu1_tRNA + 18 leu2_tRNA + 63 leuU_tRNA + 9 leuW_tRNA + 27 leuZ_tRNA + 135 lys1_tRNA + 72 met1_tRNA + 13950 mg2 + 108 phe1_tRNA + 5562 Phosphate + 90 pro1_tRNA + 18 proM_tRNA + rib_70_elo2_b4245_9_cplx + 54 ser1_tRNA + 36 ser2_tRNA + 9 ser3_tRNA + 9 serT_tRNA + 72 serV_tRNA + 72 thr1_tRNA + 27 thr2_tRNA + 36 thr3_tRNA + 27 thrU_tRNA + 18 trpT_tRNA + 72 tyr1_tRNA + 108 val1_tRNA + 27 val2_tRNA + 63 val3_tRNA | several | - | - | -
tl_elo_b4246_1_rib1 | 43 EF-G.GTP + 2 EF-Tu.GTP.ala1-tRNA + 3 EF-Tu.GTP.arg1-tRNA + EF-Tu.GTP.argU-tRNA + EF-Tu.GTP.argW-tRNA + EF-Tu.GTP.asn1-tRNA + EF-Tu.GTP.asp1-tRNA + 2 EF-Tu.GTP.cysT-tRNA + 2 EF-Tu.GTP.gln1-tRNA + 2 EF-Tu.GTP.gly1-tRNA + EF-Tu.GTP.glyU-tRNA + 2 EF-Tu.GTP.hisR-tRNA + EF-Tu.GTP.ile1-tRNA + 2 EF-Tu.GTP.leu1-tRNA + EF-Tu.GTP.leu2-tRNA + EF-Tu.GTP.leuU-tRNA + EF-Tu.GTP.leuZ-tRNA + 2 EF-Tu.GTP.lys1-tRNA + 6 EF-Tu.GTP.phe1-tRNA + 3 EF-Tu.GTP.pro1-tRNA + EF-Tu.GTP.proL-tRNA + EF-Tu.GTP.proM-tRNA + EF-Tu.GTP.ser1-tRNA + EF-Tu.GTP.thr1-tRNA + 2 EF-Tu.GTP.val2-tRNA + 2 EF-Tu.GTP.val3-tRNA + 215 mg2 + rib_ini_b4246_1 → rib_70_elo1_b4246_1_cplx | several | - | - | -
tl_elo_b4246_1_rib2 | 42 H2O + rib_70_elo1_b4246_1_cplx → 42 EF-G.GDP + 42 EF-Tu.GDP + 2 ala1_tRNA + 3 arg1_tRNA + argW_tRNA + asn1_tRNA + asp1_tRNA + 2 cysT_tRNA + fmet_tRNA + 2 gln1_tRNA + 2 gly1_tRNA + glyU_tRNA + 84 H+ + 2 hisR_tRNA + ile1_tRNA + 2 leu1_tRNA + leu2_tRNA + leuU_tRNA + leuZ_tRNA + 2 lys1_tRNA + 215 mg2 + 6 phe1_tRNA + 84 Phosphate + 3 pro1_tRNA + proL_tRNA + proM_tRNA + rib_70_elo2_b4246_1_cplx + ser1_tRNA + thr1_tRNA + 2 val2_tRNA + 2 val3_tRNA | several | - | - | -
tl_elo_b4246_2_rib1 | 86 EF-G.GTP + 4 EF-Tu.GTP.ala1-tRNA + 6 EF-Tu.GTP.arg1-tRNA + 2 EF-Tu.GTP.argU-tRNA + 2 EF-Tu.GTP.argW-tRNA + 2 EF-Tu.GTP.asn1-tRNA + 2 EF-Tu.GTP.asp1-tRNA + 4 EF-Tu.GTP.cysT-tRNA + 4 EF-Tu.GTP.gln1-tRNA + 4 EF-Tu.GTP.gly1-tRNA + 2 EF-Tu.GTP.glyU-tRNA + 4 EF-Tu.GTP.hisR-tRNA + 2 EF-Tu.GTP.ile1-tRNA + 4 EF-Tu.GTP.leu1-tRNA + 2 EF-Tu.GTP.leu2-tRNA + 2 EF-Tu.GTP.leuU-tRNA + 2 EF-Tu.GTP.leuZ-tRNA + 4 EF-Tu.GTP.lys1-tRNA + 12 EF-Tu.GTP.phe1-tRNA + 6 EF-Tu.GTP.pro1-tRNA + 2 EF-Tu.GTP.proL-tRNA + 2 EF-Tu.GTP.proM-tRNA + 2 EF-Tu.GTP.ser1-tRNA + 2 EF-Tu.GTP.thr1-tRNA + 4 EF-Tu.GTP.val2-tRNA + 4 EF-Tu.GTP.val3-tRNA + 430 mg2 + rib_ini_b4246_2 → rib_70_elo1_b4246_2_cplx | several | - | - | -
tl_elo_b4246_2_rib2 | 84 H2O + rib_70_elo1_b4246_2_cplx → 84 EF-G.GDP + 84 EF-Tu.GDP + 4 ala1_tRNA + 6 arg1_tRNA + 2 argW_tRNA + 2 asn1_tRNA + 2 asp1_tRNA + 4 cysT_tRNA + 2 fmet_tRNA + 4 gln1_tRNA + 4 gly1_tRNA + 2 glyU_tRNA + 168 H+ + 4 hisR_tRNA + 2 ile1_tRNA + 4 leu1_tRNA + 2 leu2_tRNA + 2 leuU_tRNA + 2 leuZ_tRNA + 4 lys1_tRNA + 430 mg2 + 12 phe1_tRNA + 168 Phosphate + 6 pro1_tRNA + 2 proL_tRNA + 2 proM_tRNA + rib_70_elo2_b4246_2_cplx + 2 ser1_tRNA + 2 thr1_tRNA + 4 val2_tRNA + 4 val3_tRNA | several | - | - | -
tl_elo_b4254_19_rib1 | 6327 EF-G.GTP + 551 EF-Tu.GTP.ala1-tRNA + 152 EF-Tu.GTP.ala2-tRNA + 209 EF-Tu.GTP.arg1-tRNA + 19 EF-Tu.GTP.argX-tRNA + 247 EF-Tu.GTP.asn1-tRNA + 304 EF-Tu.GTP.asp1-tRNA + 76 EF-Tu.GTP.cysT-tRNA + 209 EF-Tu.GTP.gln1-tRNA + 57 EF-Tu.GTP.gln2-tRNA + 532 EF-Tu.GTP.glu1-tRNA + 418 EF-Tu.GTP.gly1-tRNA + 19 EF-Tu.GTP.glyT-tRNA + 57 EF-Tu.GTP.glyU-tRNA + 171 EF-Tu.GTP.hisR-tRNA + 209 EF-Tu.GTP.ile1-tRNA + 304 EF-Tu.GTP.leu1-tRNA + 76 EF-Tu.GTP.leu2-tRNA + 247 EF-Tu.GTP.leuU-tRNA + 19 EF-Tu.GTP.leuW-tRNA + 38 EF-Tu.GTP.leuZ-tRNA + 418 EF-Tu.GTP.lys1-tRNA + 228 EF-Tu.GTP.met1-tRNA + 247 EF-Tu.GTP.phe1-tRNA + 57 EF-Tu.GTP.pro1-tRNA + 57 EF-Tu.GTP.proL-tRNA + 57 EF-Tu.GTP.proM-tRNA + 19 EF-Tu.GTP.ser1-tRNA + 38 EF-Tu.GTP.ser2-tRNA + 76 EF-Tu.GTP.ser3-tRNA + 152 EF-Tu.GTP.serV-tRNA + 114 EF-Tu.GTP.thr1-tRNA + 133 EF-Tu.GTP.thr2-tRNA + 152 EF-Tu.GTP.thr3-tRNA + 19 EF-Tu.GTP.thrU-tRNA + 76 EF-Tu.GTP.trpT-tRNA + 190 EF-Tu.GTP.tyr1-tRNA + 133 EF-Tu.GTP.val1-tRNA + 152 EF-Tu.GTP.val2-tRNA + 95 EF-Tu.GTP.val3-tRNA + 31635 mg2 + rib_ini_b4254_19 → rib_70_elo1_b4254_19_cplx | several | - | - | -
tl_elo_b4254_19_rib2 | 6308 H2O + rib_70_elo1_b4254_19_cplx → 6308 EF-G.GDP + 6308 EF-Tu.GDP + 551 ala1_tRNA + 152 ala2_tRNA + 209 arg1_tRNA + 19 argX_tRNA + 247 asn1_tRNA + 304 asp1_tRNA + 76 cysT_tRNA + 19 fmet_tRNA + 209 gln1_tRNA + 57 gln2_tRNA + 532 glu1_tRNA + 418 gly1_tRNA + 19 glyT_tRNA + 57 glyU_tRNA + 12616 H+ + 171 hisR_tRNA + 209 ile1_tRNA + 304 leu1_tRNA + 76 leu2_tRNA + 247 leuU_tRNA + 19 leuW_tRNA + 38 leuZ_tRNA + 399 lys1_tRNA + 228 met1_tRNA + 31635 mg2 + 247 phe1_tRNA + 12616 Phosphate + 57 pro1_tRNA + 57 proL_tRNA + 57 proM_tRNA + rib_70_elo2_b4254_19_cplx + 19 ser1_tRNA + 38 ser2_tRNA + 76 ser3_tRNA + 152 serV_tRNA + 114 thr1_tRNA + 133 thr2_tRNA + 152 thr3_tRNA + 19 thrU_tRNA + 76 trpT_tRNA + 190 tyr1_tRNA + 133 val1_tRNA + 152 val2_tRNA + 95 val3_tRNA | several | - | - | -
tl_elo_b4254_1_rib1 | 333 EF-G.GTP + 29 EF-Tu.GTP.ala1-tRNA + 8 EF-Tu.GTP.ala2-tRNA + 11 EF-Tu.GTP.arg1-tRNA + EF-Tu.GTP.argX-tRNA + 13 EF-Tu.GTP.asn1-tRNA + 16 EF-Tu.GTP.asp1-tRNA + 4 EF-Tu.GTP.cysT-tRNA + 11 EF-Tu.GTP.gln1-tRNA + 3 EF-Tu.GTP.gln2-tRNA + 28 EF-Tu.GTP.glu1-tRNA + 22 EF-Tu.GTP.gly1-tRNA + EF-Tu.GTP.glyT-tRNA + 3 EF-Tu.GTP.glyU-tRNA + 9 EF-Tu.GTP.hisR-tRNA + 11 EF-Tu.GTP.ile1-tRNA + 16 EF-Tu.GTP.leu1-tRNA + 4 EF-Tu.GTP.leu2-tRNA + 13 EF-Tu.GTP.leuU-tRNA + EF-Tu.GTP.leuW-tRNA + 2 EF-Tu.GTP.leuZ-tRNA + 22 EF-Tu.GTP.lys1-tRNA + 12 EF-Tu.GTP.met1-tRNA + 13 EF-Tu.GTP.phe1-tRNA + 3 EF-Tu.GTP.pro1-tRNA + 3 EF-Tu.GTP.proL-tRNA + 3 EF-Tu.GTP.proM-tRNA + EF-Tu.GTP.ser1-tRNA + 2 EF-Tu.GTP.ser2-tRNA + 4 EF-Tu.GTP.ser3-tRNA + 8 EF-Tu.GTP.serV-tRNA + 6 EF-Tu.GTP.thr1-tRNA + 7 EF-Tu.GTP.thr2-tRNA + 8 EF-Tu.GTP.thr3-tRNA + EF-Tu.GTP.thrU-tRNA + 4 EF-Tu.GTP.trpT-tRNA + 10 EF-Tu.GTP.tyr1-tRNA + 7 EF-Tu.GTP.val1-tRNA + 8 EF-Tu.GTP.val2-tRNA + 5 EF-Tu.GTP.val3-tRNA + 1665 mg2 + rib_ini_b4254_1 → rib_70_elo1_b4254_1_cplx | several | - | - | -
tl_elo_b4254_1_rib2 | 332 H2O + rib_70_elo1_b4254_1_cplx → 332 EF-G.GDP + 332 EF-Tu.GDP + 29 ala1_tRNA + 8 ala2_tRNA + 11 arg1_tRNA + argX_tRNA + 13 asn1_tRNA + 16 asp1_tRNA + 4 cysT_tRNA + fmet_tRNA + 11 gln1_tRNA + 3 gln2_tRNA + 28 glu1_tRNA + 22 gly1_tRNA + glyT_tRNA + 3 glyU_tRNA + 664 H+ + 9 hisR_tRNA + 11 ile1_tRNA + 16 leu1_tRNA + 4 leu2_tRNA + 13 leuU_tRNA + leuW_tRNA + 2 leuZ_tRNA + 21 lys1_tRNA + 12 met1_tRNA + 1665 mg2 + 13 phe1_tRNA + 664 Phosphate + 3 pro1_tRNA + 3 proL_tRNA + 3 proM_tRNA + rib_70_elo2_b4254_1_cplx + ser1_tRNA + 2 ser2_tRNA + 4 ser3_tRNA + 8 serV_tRNA + 6 thr1_tRNA + 7 thr2_tRNA + 8 thr3_tRNA + thrU_tRNA + 4 trpT_tRNA + 10 tyr1_tRNA + 7 val1_tRNA + 8 val2_tRNA + 5 val3_tRNA | several | - | - | -
tl_elo_b4254_9_rib1 | 2997 EF-G.GTP + 261 EF-Tu.GTP.ala1-tRNA + 72 EF-Tu.GTP.ala2-tRNA + 99 EF-Tu.GTP.arg1-tRNA + 9 EF-Tu.GTP.argX-tRNA + 117 EF-Tu.GTP.asn1-tRNA + 144 EF-Tu.GTP.asp1-tRNA + 36 EF-Tu.GTP.cysT-tRNA + 99 EF-Tu.GTP.gln1-tRNA + 27 EF-Tu.GTP.gln2-tRNA + 252 EF-Tu.GTP.glu1-tRNA + 198 EF-Tu.GTP.gly1-tRNA + 9 EF-Tu.GTP.glyT-tRNA + 27 EF-Tu.GTP.glyU-tRNA + 81 EF-Tu.GTP.hisR-tRNA + 99 EF-Tu.GTP.ile1-tRNA + 144 EF-Tu.GTP.leu1-tRNA + 36 EF-Tu.GTP.leu2-tRNA + 117 EF-Tu.GTP.leuU-tRNA + 9 EF-Tu.GTP.leuW-tRNA + 18 EF-Tu.GTP.leuZ-tRNA + 198 EF-Tu.GTP.lys1-tRNA + 108 EF-Tu.GTP.met1-tRNA + 117 EF-Tu.GTP.phe1-tRNA + 27 EF-Tu.GTP.pro1-tRNA + 27 EF-Tu.GTP.proL-tRNA + 27 EF-Tu.GTP.proM-tRNA + 9 EF-Tu.GTP.ser1-tRNA + 18 EF-Tu.GTP.ser2-tRNA + 36 EF-Tu.GTP.ser3-tRNA + 72 EF-Tu.GTP.serV-tRNA + 54 EF-Tu.GTP.thr1-tRNA + 63 EF-Tu.GTP.thr2-tRNA + 72 EF-Tu.GTP.thr3-tRNA + 9 EF-Tu.GTP.thrU-tRNA + 36 EF-Tu.GTP.trpT-tRNA + 90 EF-Tu.GTP.tyr1-tRNA + 63 EF-Tu.GTP.val1-tRNA + 72 EF-Tu.GTP.val2-tRNA + 45 EF-Tu.GTP.val3-tRNA + 14985 mg2 + rib_ini_b4254_9 → rib_70_elo1_b4254_9_cplx | several | - | - | -
tl_elo_b4254_9_rib2 | 2988 H2O + rib_70_elo1_b4254_9_cplx → 2988 EF-G.GDP + 2988 EF-Tu.GDP + 261 ala1_tRNA + 72 ala2_tRNA + 99 arg1_tRNA + 9 argX_tRNA + 117 asn1_tRNA + 144 asp1_tRNA + 36 cysT_tRNA + 9 fmet_tRNA + 99 gln1_tRNA + 27 gln2_tRNA + 252 glu1_tRNA + 198 gly1_tRNA + 9 glyT_tRNA + 27 glyU_tRNA + 5976 H+ + 81 hisR_tRNA + 99 ile1_tRNA + 144 leu1_tRNA + 36 leu2_tRNA + 117 leuU_tRNA + 9 leuW_tRNA + 18 leuZ_tRNA + 189 lys1_tRNA + 108 met1_tRNA + 14985 mg2 + 117 phe1_tRNA + 5976 Phosphate + 27 pro1_tRNA + 27 proL_tRNA + 27 proM_tRNA + rib_70_elo2_b4254_9_cplx + 9 ser1_tRNA + 18 ser2_tRNA + 36 ser3_tRNA + 72 serV_tRNA + 54 thr1_tRNA + 63 thr2_tRNA + 72 thr3_tRNA + 9 thrU_tRNA + 36 trpT_tRNA + 90 tyr1_tRNA + 63 val1_tRNA + 72 val2_tRNA + 45 val3_tRNA | several | - | - | -
tl_elo_b4258_1_rib1 | 950 EF-G.GTP + 59 EF-Tu.GTP.ala1-tRNA + 19 EF-Tu.GTP.ala2-tRNA + 61 EF-Tu.GTP.arg1-tRNA + 40 EF-Tu.GTP.asn1-tRNA + 65 EF-Tu.GTP.asp1-tRNA + 8 EF-Tu.GTP.cysT-tRNA + 33 EF-Tu.GTP.gln1-tRNA + 3 EF-Tu.GTP.gln2-tRNA + 80 EF-Tu.GTP.glu1-tRNA + 65 EF-Tu.GTP.gly1-tRNA + EF-Tu.GTP.glyU-tRNA + 17 EF-Tu.GTP.hisR-tRNA + 63 EF-Tu.GTP.ile1-tRNA + 67 EF-Tu.GTP.leu1-tRNA + 2 EF-Tu.GTP.leu2-tRNA + 10 EF-Tu.GTP.leuU-tRNA + 53 EF-Tu.GTP.lys1-tRNA + 31 EF-Tu.GTP.met1-tRNA + 35 EF-Tu.GTP.phe1-tRNA + 32 EF-Tu.GTP.pro1-tRNA + 4 EF-Tu.GTP.pro2-tRNA + 6 EF-Tu.GTP.proM-tRNA + 7 EF-Tu.GTP.ser1-tRNA + 10 EF-Tu.GTP.ser2-tRNA + 4 EF-Tu.GTP.ser3-tRNA + 11 EF-Tu.GTP.serV-tRNA + 40 EF-Tu.GTP.thr1-tRNA + 8 EF-Tu.GTP.thr2-tRNA + 3 EF-Tu.GTP.thr3-tRNA + 2 EF-Tu.GTP.thrU-tRNA + 24 EF-Tu.GTP.trpT-tRNA + 26 EF-Tu.GTP.tyr1-tRNA + 24 EF-Tu.GTP.val1-tRNA + 12 EF-Tu.GTP.val2-tRNA + 25 EF-Tu.GTP.val3-tRNA + 4750 mg2 + rib_ini_b4258_1 → rib_70_elo1_b4258_1_cplx | several | - | - | -
tl_elo_b4258_1_rib2 | 949 H2O + rib_70_elo1_b4258_1_cplx → 949 EF-G.GDP + 949 EF-Tu.GDP + 59 ala1_tRNA + 19 ala2_tRNA + 61 arg1_tRNA + 40 asn1_tRNA + 65 asp1_tRNA + 8 cysT_tRNA + fmet_tRNA + 33 gln1_tRNA + 3 gln2_tRNA + 80 glu1_tRNA + 65 gly1_tRNA + glyU_tRNA + 1898 H+ + 17 hisR_tRNA + 63 ile1_tRNA + 66 leu1_tRNA + 2 leu2_tRNA + 10 leuU_tRNA + 53 lys1_tRNA + 31 met1_tRNA + 4750 mg2 + 35 phe1_tRNA + 1898 Phosphate + 32 pro1_tRNA + 4 pro2_tRNA + 6 proM_tRNA + rib_70_elo2_b4258_1_cplx + 7 ser1_tRNA + 10 ser2_tRNA + 4 ser3_tRNA + 11 serV_tRNA + 40 thr1_tRNA + 8 thr2_tRNA + 3 thr3_tRNA + 2 thrU_tRNA + 24 trpT_tRNA + 26 tyr1_tRNA + 24 val1_tRNA + 12 val2_tRNA + 25 val3_tRNA | several | - | - | -
tl_elo_b4258_27_rib1 | 25650 EF-G.GTP + 1593 EF-Tu.GTP.ala1-tRNA + 513 EF-Tu.GTP.ala2-tRNA + 1647 EF-Tu.GTP.arg1-tRNA + 1080 EF-Tu.GTP.asn1-tRNA + 1755 EF-Tu.GTP.asp1-tRNA + 216 EF-Tu.GTP.cysT-tRNA + 891 EF-Tu.GTP.gln1-tRNA + 81 EF-Tu.GTP.gln2-tRNA + 2160 EF-Tu.GTP.glu1-tRNA + 1755 EF-Tu.GTP.gly1-tRNA + 27 EF-Tu.GTP.glyU-tRNA + 459 EF-Tu.GTP.hisR-tRNA + 1701 EF-Tu.GTP.ile1-tRNA + 1809 EF-Tu.GTP.leu1-tRNA + 54 EF-Tu.GTP.leu2-tRNA + 270 EF-Tu.GTP.leuU-tRNA + 1431 EF-Tu.GTP.lys1-tRNA + 837 EF-Tu.GTP.met1-tRNA + 945 EF-Tu.GTP.phe1-tRNA + 864 EF-Tu.GTP.pro1-tRNA + 108 EF-Tu.GTP.pro2-tRNA + 162 EF-Tu.GTP.proM-tRNA + 189 EF-Tu.GTP.ser1-tRNA + 270 EF-Tu.GTP.ser2-tRNA + 108 EF-Tu.GTP.ser3-tRNA + 297 EF-Tu.GTP.serV-tRNA + 1080 EF-Tu.GTP.thr1-tRNA + 216 EF-Tu.GTP.thr2-tRNA + 81 EF-Tu.GTP.thr3-tRNA + 54 EF-Tu.GTP.thrU-tRNA + 648 EF-Tu.GTP.trpT-tRNA + 702 EF-Tu.GTP.tyr1-tRNA + 648 EF-Tu.GTP.val1-tRNA + 324 EF-Tu.GTP.val2-tRNA + 675 EF-Tu.GTP.val3-tRNA + 128250 mg2 + rib_ini_b4258_27 → rib_70_elo1_b4258_27_cplx | several | - | - | -
tl_elo_b4258_27_rib2 | 25623 H2O + rib_70_elo1_b4258_27_cplx → 25623 EF-G.GDP + 25623 EF-Tu.GDP + 1593 ala1_tRNA + 513 ala2_tRNA + 1647 arg1_tRNA + 1080 asn1_tRNA + 1755 asp1_tRNA + 216 cysT_tRNA + 27 fmet_tRNA + 891 gln1_tRNA + 81 gln2_tRNA + 2160 glu1_tRNA + 1755 gly1_tRNA + 27 glyU_tRNA + 51246 H+ + 459 hisR_tRNA + 1701 ile1_tRNA + 1782 leu1_tRNA + 54 leu2_tRNA + 270 leuU_tRNA + 1431 lys1_tRNA + 837 met1_tRNA + 128250 mg2 + 945 phe1_tRNA + 51246 Phosphate + 864 pro1_tRNA + 108 pro2_tRNA + 162 proM_tRNA + rib_70_elo2_b4258_27_cplx + 189 ser1_tRNA + 270 ser2_tRNA + 108 ser3_tRNA + 297 serV_tRNA + 1080 thr1_tRNA + 216 thr2_tRNA + 81 thr3_tRNA + 54 thrU_tRNA + 648 trpT_tRNA + 702 tyr1_tRNA + 648 val1_tRNA + 324 val2_tRNA + 675 val3_tRNA | several | - | - | -
tl_elo_b4258_55_rib1 | 52250 EF-G.GTP + 3245 EF-Tu.GTP.ala1-tRNA + 1045 EF-Tu.GTP.ala2-tRNA + 3355 EF-Tu.GTP.arg1-tRNA + 2200 EF-Tu.GTP.asn1-tRNA + 3575 EF-Tu.GTP.asp1-tRNA + 440 EF-Tu.GTP.cysT-tRNA + 1815 EF-Tu.GTP.gln1-tRNA + 165 EF-Tu.GTP.gln2-tRNA + 4400 EF-Tu.GTP.glu1-tRNA + 3575 EF-Tu.GTP.gly1-tRNA + 55 EF-Tu.GTP.glyU-tRNA + 935 EF-Tu.GTP.hisR-tRNA + 3465 EF-Tu.GTP.ile1-tRNA + 3685 EF-Tu.GTP.leu1-tRNA + 110 EF-Tu.GTP.leu2-tRNA + 550 EF-Tu.GTP.leuU-tRNA + 2915 EF-Tu.GTP.lys1-tRNA + 1705 EF-Tu.GTP.met1-tRNA + 1925 EF-Tu.GTP.phe1-tRNA + 1760 EF-Tu.GTP.pro1-tRNA + 220 EF-Tu.GTP.pro2-tRNA + 330 EF-Tu.GTP.proM-tRNA + 385 EF-Tu.GTP.ser1-tRNA + 550 EF-Tu.GTP.ser2-tRNA + 220 EF-Tu.GTP.ser3-tRNA + 605 EF-Tu.GTP.serV-tRNA + 2200 EF-Tu.GTP.thr1-tRNA + 440 EF-Tu.GTP.thr2-tRNA + 165 EF-Tu.GTP.thr3-tRNA + 110 EF-Tu.GTP.thrU-tRNA + 1320 EF-Tu.GTP.trpT-tRNA + 1430 EF-Tu.GTP.tyr1-tRNA + 1320 EF-Tu.GTP.val1-tRNA + 660 EF-Tu.GTP.val2-tRNA + 1375 EF-Tu.GTP.val3-tRNA + 261250 mg2 + rib_ini_b4258_55 → rib_70_elo1_b4258_55_cplx | several | - | - | -
tl_elo_b4258_55_rib2 | 52195 H2O + rib_70_elo1_b4258_55_cplx → 52195 EF-G.GDP + 52195 EF-Tu.GDP + 3245 ala1_tRNA + 1045 ala2_tRNA + 3355 arg1_tRNA + 2200 asn1_tRNA + 3575 asp1_tRNA + 440 cysT_tRNA + 55 fmet_tRNA + 1815 gln1_tRNA + 165 gln2_tRNA + 4400 glu1_tRNA + 3575 gly1_tRNA + 55 glyU_tRNA + 104390 H+ + 935 hisR_tRNA + 3465 ile1_tRNA + 3630 leu1_tRNA + 110 leu2_tRNA + 550 leuU_tRNA + 2915 lys1_tRNA + 1705 met1_tRNA + 261250 mg2 + 1925 phe1_tRNA + 104390 Phosphate + 1760 pro1_tRNA + 220 pro2_tRNA + 330 proM_tRNA + rib_70_elo2_b4258_55_cplx + 385 ser1_tRNA + 550 ser2_tRNA + 220 ser3_tRNA + 605 serV_tRNA + 2200 thr1_tRNA + 440 thr2_tRNA + 165 thr3_tRNA + 110 thrU_tRNA + 1320 trpT_tRNA + 1430 tyr1_tRNA + 1320 val1_tRNA + 660 val2_tRNA + 1375 val3_tRNA | several | - | - | -
tl_elo_b4292_18_rib1 | 5688 EF-G.GTP + 306 EF-Tu.GTP.ala1-tRNA + 216 EF-Tu.GTP.ala2-tRNA + 396 EF-Tu.GTP.arg1-tRNA + 72 EF-Tu.GTP.argX-tRNA + 198 EF-Tu.GTP.asn1-tRNA + 324 EF-Tu.GTP.asp1-tRNA + 18 EF-Tu.GTP.cysT-tRNA + 396 EF-Tu.GTP.gln1-tRNA + 126 EF-Tu.GTP.gln2-tRNA + 252 EF-Tu.GTP.glu1-tRNA + 306 EF-Tu.GTP.gly1-tRNA + 36 EF-Tu.GTP.glyT-tRNA + 54 EF-Tu.GTP.glyU-tRNA + 90 EF-Tu.GTP.hisR-tRNA + 162 EF-Tu.GTP.ile1-tRNA + 36 EF-Tu.GTP.ile2-tRNA + 360 EF-Tu.GTP.leu1-tRNA + 54 EF-Tu.GTP.leu2-tRNA + 198 EF-Tu.GTP.leuU-tRNA + 36 EF-Tu.GTP.leuW-tRNA + 54 EF-Tu.GTP.leuZ-tRNA + 162 EF-Tu.GTP.lys1-tRNA + 18 EF-Tu.GTP.met1-tRNA + 144 EF-Tu.GTP.phe1-tRNA + 54 EF-Tu.GTP.pro1-tRNA + 36 EF-Tu.GTP.pro2-tRNA + 72 EF-Tu.GTP.proL-tRNA + 36 EF-Tu.GTP.proM-tRNA + 54 EF-Tu.GTP.ser1-tRNA + 36 EF-Tu.GTP.ser2-tRNA + 18 EF-Tu.GTP.ser3-tRNA + 36 EF-Tu.GTP.serT-tRNA + 234 EF-Tu.GTP.serV-tRNA + 216 EF-Tu.GTP.thr1-tRNA + 36 EF-Tu.GTP.thr2-tRNA + 126 EF-Tu.GTP.thr3-tRNA + 54 EF-Tu.GTP.thrU-tRNA + 180 EF-Tu.GTP.trpT-tRNA + 108 EF-Tu.GTP.tyr1-tRNA + 198 EF-Tu.GTP.val1-tRNA + 90 EF-Tu.GTP.val2-tRNA + 90 EF-Tu.GTP.val3-tRNA + 28440 mg2 + rib_ini_b4292_18 → rib_70_elo1_b4292_18_cplx | several | - | - | -
tl_elo_b4292_18_rib2 | 5670 H2O + rib_70_elo1_b4292_18_cplx → 5670 EF-G.GDP + 5670 EF-Tu.GDP + 306 ala1_tRNA + 216 ala2_tRNA + 396 arg1_tRNA + 72 argX_tRNA + 198 asn1_tRNA + 324 asp1_tRNA + 18 cysT_tRNA + 18 fmet_tRNA + 396 gln1_tRNA + 126 gln2_tRNA + 252 glu1_tRNA + 306 gly1_tRNA + 36 glyT_tRNA + 54 glyU_tRNA + 11340 H+ + 90 hisR_tRNA + 162 ile1_tRNA + 36 ile2_tRNA + 342 leu1_tRNA + 54 leu2_tRNA + 198 leuU_tRNA + 36 leuW_tRNA + 54 leuZ_tRNA + 162 lys1_tRNA + 18 met1_tRNA + 28440 mg2 + 144 phe1_tRNA + 11340 Phosphate + 54 pro1_tRNA + 36 pro2_tRNA + 72 proL_tRNA + 36 proM_tRNA + rib_70_elo2_b4292_18_cplx + 54 ser1_tRNA + 36 ser2_tRNA + 18 ser3_tRNA + 36 serT_tRNA + 234 serV_tRNA + 216 thr1_tRNA + 36 thr2_tRNA + 126 thr3_tRNA + 54 thrU_tRNA + 180 trpT_tRNA + 108 tyr1_tRNA + 198 val1_tRNA + 90 val2_tRNA + 90 val3_tRNA | several | - | - | -
tl_elo_b4292_1_rib1 | 316 EF-G.GTP + 17 EF-Tu.GTP.ala1-tRNA + 12 EF-Tu.GTP.ala2-tRNA + 22 EF-Tu.GTP.arg1-tRNA + 4 EF-Tu.GTP.argX-tRNA + 11 EF-Tu.GTP.asn1-tRNA + 18 EF-Tu.GTP.asp1-tRNA + EF-Tu.GTP.cysT-tRNA + 22 EF-Tu.GTP.gln1-tRNA + 7 EF-Tu.GTP.gln2-tRNA + 14 EF-Tu.GTP.glu1-tRNA + 17 EF-Tu.GTP.gly1-tRNA + 2 EF-Tu.GTP.glyT-tRNA + 3 EF-Tu.GTP.glyU-tRNA + 5 EF-Tu.GTP.hisR-tRNA + 9 EF-Tu.GTP.ile1-tRNA + 2 EF-Tu.GTP.ile2-tRNA + 20 EF-Tu.GTP.leu1-tRNA + 3 EF-Tu.GTP.leu2-tRNA + 11 EF-Tu.GTP.leuU-tRNA + 2 EF-Tu.GTP.leuW-tRNA + 3 EF-Tu.GTP.leuZ-tRNA + 9 EF-Tu.GTP.lys1-tRNA + EF-Tu.GTP.met1-tRNA + 8 EF-Tu.GTP.phe1-tRNA + 3 EF-Tu.GTP.pro1-tRNA + 2 EF-Tu.GTP.pro2-tRNA + 4 EF-Tu.GTP.proL-tRNA + 2 EF-Tu.GTP.proM-tRNA + 3 EF-Tu.GTP.ser1-tRNA + 2 EF-Tu.GTP.ser2-tRNA + EF-Tu.GTP.ser3-tRNA + 2 EF-Tu.GTP.serT-tRNA + 13 EF-Tu.GTP.serV-tRNA + 12 EF-Tu.GTP.thr1-tRNA + 2 EF-Tu.GTP.thr2-tRNA + 7 EF-Tu.GTP.thr3-tRNA + 3 EF-Tu.GTP.thrU-tRNA + 10 EF-Tu.GTP.trpT-tRNA + 6 EF-Tu.GTP.tyr1-tRNA + 11 EF-Tu.GTP.val1-tRNA + 5 EF-Tu.GTP.val2-tRNA + 5 EF-Tu.GTP.val3-tRNA + 1580 mg2 + rib_ini_b4292_1 → rib_70_elo1_b4292_1_cplx | several | - | - | -
tl_elo_b4292_1_rib2 | 315 H2O + rib_70_elo1_b4292_1_cplx → 315 EF-G.GDP + 315 EF-Tu.GDP + 17 ala1_tRNA + 12 ala2_tRNA + 22 arg1_tRNA + 4 argX_tRNA + 11 asn1_tRNA + 18 asp1_tRNA + cysT_tRNA + fmet_tRNA + 22 gln1_tRNA + 7 gln2_tRNA + 14 glu1_tRNA + 17 gly1_tRNA + 2 glyT_tRNA + 3 glyU_tRNA + 630 H+ + 5 hisR_tRNA + 9 ile1_tRNA + 2 ile2_tRNA + 19 leu1_tRNA + 3 leu2_tRNA + 11 leuU_tRNA + 2 leuW_tRNA + 3 leuZ_tRNA + 9 lys1_tRNA + met1_tRNA + 1580 mg2 + 8 phe1_tRNA + 630 Phosphate + 3 pro1_tRNA + 2 pro2_tRNA + 4 proL_tRNA + 2 proM_tRNA + rib_70_elo2_b4292_1_cplx + 3 ser1_tRNA + 2 ser2_tRNA + ser3_tRNA + 2 serT_tRNA + 13 serV_tRNA + 12 thr1_tRNA + 2 thr2_tRNA + 7 thr3_tRNA + 3 thrU_tRNA + 10 trpT_tRNA + 6 tyr1_tRNA + 11 val1_tRNA + 5 val2_tRNA + 5 val3_tRNA | several | - | - | -
tl_elo_b4292_9_rib1 | 2844 EF-G.GTP + 153 EF-Tu.GTP.ala1-tRNA + 108 EF-Tu.GTP.ala2-tRNA + 198 EF-Tu.GTP.arg1-tRNA + 36 EF-Tu.GTP.argX-tRNA + 99 EF-Tu.GTP.asn1-tRNA + 162 EF-Tu.GTP.asp1-tRNA + 9 EF-Tu.GTP.cysT-tRNA + 198 EF-Tu.GTP.gln1-tRNA + 63 EF-Tu.GTP.gln2-tRNA + 126 EF-Tu.GTP.glu1-tRNA + 153 EF-Tu.GTP.gly1-tRNA + 18 EF-Tu.GTP.glyT-tRNA + 27 EF-Tu.GTP.glyU-tRNA + 45 EF-Tu.GTP.hisR-tRNA + 81 EF-Tu.GTP.ile1-tRNA + 18 EF-Tu.GTP.ile2-tRNA + 180 EF-Tu.GTP.leu1-tRNA + 27 EF-Tu.GTP.leu2-tRNA + 99 EF-Tu.GTP.leuU-tRNA + 18 EF-Tu.GTP.leuW-tRNA + 27 EF-Tu.GTP.leuZ-tRNA + 81 EF-Tu.GTP.lys1-tRNA + 9 EF-Tu.GTP.met1-tRNA + 72 EF-Tu.GTP.phe1-tRNA + 27 EF-Tu.GTP.pro1-tRNA + 18 EF-Tu.GTP.pro2-tRNA + 36 EF-Tu.GTP.proL-tRNA + 18 EF-Tu.GTP.proM-tRNA + 27 EF-Tu.GTP.ser1-tRNA + 18 EF-Tu.GTP.ser2-tRNA + 9 EF-Tu.GTP.ser3-tRNA + 18 EF-Tu.GTP.serT-tRNA + 117 EF-Tu.GTP.serV-tRNA + 108 EF-Tu.GTP.thr1-tRNA + 18 EF-Tu.GTP.thr2-tRNA + 63 EF-Tu.GTP.thr3-tRNA + 27 EF-Tu.GTP.thrU-tRNA + 90 EF-Tu.GTP.trpT-tRNA + 54 EF-Tu.GTP.tyr1-tRNA + 99 EF-Tu.GTP.val1-tRNA + 45 EF-Tu.GTP.val2-tRNA + 45 EF-Tu.GTP.val3-tRNA + 14220 mg2 + rib_ini_b4292_9 → rib_70_elo1_b4292_9_cplx | several | - | - | -
tl_elo_b4292_9_rib2 | 2835 H2O + rib_70_elo1_b4292_9_cplx → 2835 EF-G.GDP + 2835 EF-Tu.GDP + 153 ala1_tRNA + 108 ala2_tRNA + 198 arg1_tRNA + 36 argX_tRNA + 99 asn1_tRNA + 162 asp1_tRNA + 9 cysT_tRNA + 9 fmet_tRNA + 198 gln1_tRNA + 63 gln2_tRNA + 126 glu1_tRNA + 153 gly1_tRNA + 18 glyT_tRNA + 27 glyU_tRNA + 5670 H+ + 45 hisR_tRNA + 81 ile1_tRNA + 18 ile2_tRNA + 171 leu1_tRNA + 27 leu2_tRNA + 99 leuU_tRNA + 18 leuW_tRNA + 27 leuZ_tRNA + 81 lys1_tRNA + 9 met1_tRNA + 14220 mg2 + 72 phe1_tRNA + 5670 Phosphate + 27 pro1_tRNA + 18 pro2_tRNA + 36 proL_tRNA + 18 proM_tRNA + rib_70_elo2_b4292_9_cplx + 27 ser1_tRNA + 18 ser2_tRNA + 9 ser3_tRNA + 18 serT_tRNA + 117 serV_tRNA + 108 thr1_tRNA + 18 thr2_tRNA + 63 thr3_tRNA + 27 thrU_tRNA + 90 trpT_tRNA + 54 tyr1_tRNA + 99 val1_tRNA + 45 val2_tRNA + 45 val3_tRNA | several | - | - | -
tl_elo_b4293_10_rib1 | 1720 EF-G.GTP + 100 EF-Tu.GTP.ala1-tRNA + 40 EF-Tu.GTP.ala2-tRNA + 100 EF-Tu.GTP.arg1-tRNA + 10 EF-Tu.GTP.argX-tRNA + 20 EF-Tu.GTP.asn1-tRNA + 100 EF-Tu.GTP.asp1-tRNA + 20 EF-Tu.GTP.cysT-tRNA + 20 EF-Tu.GTP.gln1-tRNA + 30 EF-Tu.GTP.gln2-tRNA + 130 EF-Tu.GTP.glu1-tRNA + 50 EF-Tu.GTP.gly1-tRNA + 10 EF-Tu.GTP.glyT-tRNA + 30 EF-Tu.GTP.glyU-tRNA + 40 EF-Tu.GTP.hisR-tRNA + 50 EF-Tu.GTP.ile1-tRNA + 120 EF-Tu.GTP.leu1-tRNA + 20 EF-Tu.GTP.leu2-tRNA + 100 EF-Tu.GTP.leuU-tRNA + 20 EF-Tu.GTP.leuW-tRNA + 20 EF-Tu.GTP.leuZ-tRNA + 90 EF-Tu.GTP.lys1-tRNA + 50 EF-Tu.GTP.met1-tRNA + 70 EF-Tu.GTP.phe1-tRNA + 10 EF-Tu.GTP.pro1-tRNA + 30 EF-Tu.GTP.pro2-tRNA + 40 EF-Tu.GTP.ser1-tRNA + 20 EF-Tu.GTP.ser2-tRNA + 30 EF-Tu.GTP.ser3-tRNA + 10 EF-Tu.GTP.serT-tRNA + 60 EF-Tu.GTP.serV-tRNA + 20 EF-Tu.GTP.thr1-tRNA + 30 EF-Tu.GTP.thr2-tRNA + 40 EF-Tu.GTP.thr3-tRNA + 40 EF-Tu.GTP.thrU-tRNA + 20 EF-Tu.GTP.trpT-tRNA + 50 EF-Tu.GTP.tyr1-tRNA + 50 EF-Tu.GTP.val1-tRNA + 20 EF-Tu.GTP.val2-tRNA + 10 EF-Tu.GTP.val3-tRNA + 8600 mg2 + rib_ini_b4293_10 → rib_70_elo1_b4293_10_cplx | several | - | - | -
tl_elo_b4293_10_rib2 | 1710 H2O + rib_70_elo1_b4293_10_cplx → 1710 EF-G.GDP + 1710 EF-Tu.GDP + 100 ala1_tRNA + 40 ala2_tRNA + 100 arg1_tRNA + 10 argX_tRNA + 20 asn1_tRNA + 100 asp1_tRNA + 20 cysT_tRNA + 10 fmet_tRNA + 20 gln1_tRNA + 30 gln2_tRNA + 130 glu1_tRNA + 50 gly1_tRNA + 10 glyT_tRNA + 30 glyU_tRNA + 3420 H+ + 40 hisR_tRNA + 50 ile1_tRNA + 120 leu1_tRNA + 20 leu2_tRNA + 100 leuU_tRNA + 20 leuW_tRNA + 10 leuZ_tRNA + 90 lys1_tRNA + 50 met1_tRNA + 8600 mg2 + 70 phe1_tRNA + 3420 Phosphate + 10 pro1_tRNA + 30 pro2_tRNA + rib_70_elo2_b4293_10_cplx + 40 ser1_tRNA + 20 ser2_tRNA + 30 ser3_tRNA + 10 serT_tRNA + 60 serV_tRNA + 20 thr1_tRNA + 30 thr2_tRNA + 40 thr3_tRNA + 40 thrU_tRNA + 20 trpT_tRNA + 50 tyr1_tRNA + 50 val1_tRNA + 20 val2_tRNA + 10 val3_tRNA | several | - | - | -
tl_elo_b4293_1_rib1 | 172 EF-G.GTP + 10 EF-Tu.GTP.ala1-tRNA + 4 EF-Tu.GTP.ala2-tRNA + 10 EF-Tu.GTP.arg1-tRNA + EF-Tu.GTP.argX-tRNA + 2 EF-Tu.GTP.asn1-tRNA + 10 EF-Tu.GTP.asp1-tRNA + 2 EF-Tu.GTP.cysT-tRNA + 2 EF-Tu.GTP.gln1-tRNA + 3 EF-Tu.GTP.gln2-tRNA + 13 EF-Tu.GTP.glu1-tRNA + 5 EF-Tu.GTP.gly1-tRNA + EF-Tu.GTP.glyT-tRNA + 3 EF-Tu.GTP.glyU-tRNA + 4 EF-Tu.GTP.hisR-tRNA + 5 EF-Tu.GTP.ile1-tRNA + 12 EF-Tu.GTP.leu1-tRNA + 2 EF-Tu.GTP.leu2-tRNA + 10 EF-Tu.GTP.leuU-tRNA + 2 EF-Tu.GTP.leuW-tRNA + 2 EF-Tu.GTP.leuZ-tRNA + 9 EF-Tu.GTP.lys1-tRNA + 5 EF-Tu.GTP.met1-tRNA + 7 EF-Tu.GTP.phe1-tRNA + EF-Tu.GTP.pro1-tRNA + 3 EF-Tu.GTP.pro2-tRNA + 4 EF-Tu.GTP.ser1-tRNA + 2 EF-Tu.GTP.ser2-tRNA + 3 EF-Tu.GTP.ser3-tRNA + EF-Tu.GTP.serT-tRNA + 6 EF-Tu.GTP.serV-tRNA + 2 EF-Tu.GTP.thr1-tRNA + 3 EF-Tu.GTP.thr2-tRNA + 4 EF-Tu.GTP.thr3-tRNA + 4 EF-Tu.GTP.thrU-tRNA + 2 EF-Tu.GTP.trpT-tRNA + 5 EF-Tu.GTP.tyr1-tRNA + 5 EF-Tu.GTP.val1-tRNA + 2 EF-Tu.GTP.val2-tRNA + EF-Tu.GTP.val3-tRNA + 860 mg2 + rib_ini_b4293_1 → rib_70_elo1_b4293_1_cplx | several | - | - | -
tl_elo_b4293_1_rib2 | 171 H2O + rib_70_elo1_b4293_1_cplx → 171 EF-G.GDP + 171 EF-Tu.GDP + 10 ala1_tRNA + 4 ala2_tRNA + 10 arg1_tRNA + argX_tRNA + 2 asn1_tRNA + 10 asp1_tRNA + 2 cysT_tRNA + fmet_tRNA + 2 gln1_tRNA + 3 gln2_tRNA + 13 glu1_tRNA + 5 gly1_tRNA + glyT_tRNA + 3 glyU_tRNA + 342 H+ + 4 hisR_tRNA + 5 ile1_tRNA + 12 leu1_tRNA + 2 leu2_tRNA + 10 leuU_tRNA + 2 leuW_tRNA + leuZ_tRNA + 9 lys1_tRNA + 5 met1_tRNA + 860 mg2 + 7 phe1_tRNA + 342 Phosphate + pro1_tRNA + 3 pro2_tRNA + rib_70_elo2_b4293_1_cplx + 4 ser1_tRNA + 2 ser2_tRNA + 3 ser3_tRNA + serT_tRNA + 6 serV_tRNA + 2 thr1_tRNA + 3 thr2_tRNA + 4 thr3_tRNA + 4 thrU_tRNA + 2 trpT_tRNA + 5 tyr1_tRNA + 5 val1_tRNA + 2 val2_tRNA + val3_tRNA | several | - | - | -
tl_elo_b4293_5_rib1 | 860 EF-G.GTP + 50 EF-Tu.GTP.ala1-tRNA + 20 EF-Tu.GTP.ala2-tRNA + 50 EF-Tu.GTP.arg1-tRNA + 5 EF-Tu.GTP.argX-tRNA + 10 EF-Tu.GTP.asn1-tRNA + 50 EF-Tu.GTP.asp1-tRNA + 10 EF-Tu.GTP.cysT-tRNA + 10 EF-Tu.GTP.gln1-tRNA + 15 EF-Tu.GTP.gln2-tRNA + 65 EF-Tu.GTP.glu1-tRNA + 25 EF-Tu.GTP.gly1-tRNA + 5 EF-Tu.GTP.glyT-tRNA + 15 EF-Tu.GTP.glyU-tRNA + 20 EF-Tu.GTP.hisR-tRNA + 25 EF-Tu.GTP.ile1-tRNA + 60 EF-Tu.GTP.leu1-tRNA + 10 EF-Tu.GTP.leu2-tRNA + 50 EF-Tu.GTP.leuU-tRNA + 10 EF-Tu.GTP.leuW-tRNA + 10 EF-Tu.GTP.leuZ-tRNA + 45 EF-Tu.GTP.lys1-tRNA + 25 EF-Tu.GTP.met1-tRNA + 35 EF-Tu.GTP.phe1-tRNA + 5 EF-Tu.GTP.pro1-tRNA + 15 EF-Tu.GTP.pro2-tRNA + 20 EF-Tu.GTP.ser1-tRNA + 10 EF-Tu.GTP.ser2-tRNA + 15 EF-Tu.GTP.ser3-tRNA + 5 EF-Tu.GTP.serT-tRNA + 30 EF-Tu.GTP.serV-tRNA + 10 EF-Tu.GTP.thr1-tRNA + 15 EF-Tu.GTP.thr2-tRNA + 20 EF-Tu.GTP.thr3-tRNA + 20 EF-Tu.GTP.thrU-tRNA + 10 EF-Tu.GTP.trpT-tRNA + 25 EF-Tu.GTP.tyr1-tRNA + 25 EF-Tu.GTP.val1-tRNA + 10 EF-Tu.GTP.val2-tRNA + 5 EF-Tu.GTP.val3-tRNA + 4300 mg2 + rib_ini_b4293_5 → rib_70_elo1_b4293_5_cplx | several | - | - | -
tl_elo_b4293_5_rib2 | 855 H2O + rib_70_elo1_b4293_5_cplx → 855 EF-G.GDP + 855 EF-Tu.GDP + 50 ala1_tRNA + 20 ala2_tRNA + 50 arg1_tRNA + 5 argX_tRNA + 10 asn1_tRNA + 50 asp1_tRNA + 10 cysT_tRNA + 5 fmet_tRNA + 10 gln1_tRNA + 15 gln2_tRNA + 65 glu1_tRNA + 25 gly1_tRNA + 5 glyT_tRNA + 15 glyU_tRNA + 1710 H+ + 20 hisR_tRNA + 25 ile1_tRNA + 60 leu1_tRNA + 10 leu2_tRNA + 50 leuU_tRNA + 10 leuW_tRNA + 5 leuZ_tRNA + 45 lys1_tRNA + 25 met1_tRNA + 4300 mg2 + 35 phe1_tRNA + 1710 Phosphate + 5 pro1_tRNA + 15 pro2_tRNA + rib_70_elo2_b4293_5_cplx + 20 ser1_tRNA + 10 ser2_tRNA + 15 ser3_tRNA + 5 serT_tRNA + 30 serV_tRNA + 10 thr1_tRNA + 15 thr2_tRNA + 20 thr3_tRNA + 20 thrU_tRNA + 10 trpT_tRNA + 25 tyr1_tRNA + 25 val1_tRNA + 10 val2_tRNA + 5 val3_tRNA | several | - | - | -
tl_elo_b4371_10_rib1 | 3420 EF-G.GTP + 220 EF-Tu.GTP.ala1-tRNA + 130 EF-Tu.GTP.ala2-tRNA + 220 EF-Tu.GTP.arg1-tRNA + 100 EF-Tu.GTP.asn1-tRNA + 250 EF-Tu.GTP.asp1-tRNA + 40 EF-Tu.GTP.cysT-tRNA + 100 EF-Tu.GTP.gln1-tRNA + 50 EF-Tu.GTP.gln2-tRNA + 150 EF-Tu.GTP.glu1-tRNA + 210 EF-Tu.GTP.gly1-tRNA + 10 EF-Tu.GTP.glyT-tRNA + 40 EF-Tu.GTP.glyU-tRNA + 90 EF-Tu.GTP.hisR-tRNA + 100 EF-Tu.GTP.ile1-tRNA + 190 EF-Tu.GTP.leu1-tRNA + 50 EF-Tu.GTP.leu2-tRNA + 70 EF-Tu.GTP.leuU-tRNA + 50 EF-Tu.GTP.leuZ-tRNA + 130 EF-Tu.GTP.lys1-tRNA + 60 EF-Tu.GTP.met1-tRNA + 200 EF-Tu.GTP.phe1-tRNA + 110 EF-Tu.GTP.pro1-tRNA + 20 EF-Tu.GTP.pro2-tRNA + 10 EF-Tu.GTP.proL-tRNA + 10 EF-Tu.GTP.proM-tRNA + 20 EF-Tu.GTP.ser1-tRNA + 30 EF-Tu.GTP.ser2-tRNA + 20 EF-Tu.GTP.ser3-tRNA + 10 EF-Tu.GTP.serT-tRNA + 160 EF-Tu.GTP.serV-tRNA + 60 EF-Tu.GTP.thr1-tRNA + 10 EF-Tu.GTP.thr2-tRNA + 70 EF-Tu.GTP.thr3-tRNA + 40 EF-Tu.GTP.thrU-tRNA + 30 EF-Tu.GTP.trpT-tRNA + 70 EF-Tu.GTP.tyr1-tRNA + 140 EF-Tu.GTP.val1-tRNA + 120 EF-Tu.GTP.val2-tRNA + 30 EF-Tu.GTP.val3-tRNA + 17100 mg2 + rib_ini_b4371_10 → rib_70_elo1_b4371_10_cplx | several | - | - | -
tl_elo_b4371_10_rib2 | 3410 H2O + rib_70_elo1_b4371_10_cplx → 3410 EF-G.GDP + 3410 EF-Tu.GDP + 220 ala1_tRNA + 130 ala2_tRNA + 220 arg1_tRNA + 100 asn1_tRNA + 250 asp1_tRNA + 40 cysT_tRNA + 10 fmet_tRNA + 100 gln1_tRNA + 50 gln2_tRNA + 150 glu1_tRNA + 200 gly1_tRNA + 10 glyT_tRNA + 40 glyU_tRNA + 6820 H+ + 90 hisR_tRNA + 100 ile1_tRNA + 190 leu1_tRNA + 50 leu2_tRNA + 70 leuU_tRNA + 50 leuZ_tRNA + 130 lys1_tRNA + 60 met1_tRNA + 17100 mg2 + 200 phe1_tRNA + 6820 Phosphate + 110 pro1_tRNA + 20 pro2_tRNA + 10 proL_tRNA + 10 proM_tRNA + rib_70_elo2_b4371_10_cplx + 20 ser1_tRNA + 30 ser2_tRNA + 20 ser3_tRNA + 10 serT_tRNA + 160 serV_tRNA + 60 thr1_tRNA + 10 thr2_tRNA + 70 thr3_tRNA + 40 thrU_tRNA + 30 trpT_tRNA + 70 tyr1_tRNA + 140 val1_tRNA + 120 val2_tRNA + 30 val3_tRNA | several | - | - | -
tl_elo_b4371_1_rib1 | 342 EF-G.GTP + 22 EF-Tu.GTP.ala1-tRNA + 13 EF-Tu.GTP.ala2-tRNA + 22 EF-Tu.GTP.arg1-tRNA + 10 EF-Tu.GTP.asn1-tRNA + 25 EF-Tu.GTP.asp1-tRNA + 4 EF-Tu.GTP.cysT-tRNA + 10 EF-Tu.GTP.gln1-tRNA + 5 EF-Tu.GTP.gln2-tRNA + 15 EF-Tu.GTP.glu1-tRNA + 21 EF-Tu.GTP.gly1-tRNA + EF-Tu.GTP.glyT-tRNA + 4 EF-Tu.GTP.glyU-tRNA + 9 EF-Tu.GTP.hisR-tRNA + 10 EF-Tu.GTP.ile1-tRNA + 19 EF-Tu.GTP.leu1-tRNA + 5 EF-Tu.GTP.leu2-tRNA + 7 EF-Tu.GTP.leuU-tRNA + 5 EF-Tu.GTP.leuZ-tRNA + 13 EF-Tu.GTP.lys1-tRNA + 6 EF-Tu.GTP.met1-tRNA + 20 EF-Tu.GTP.phe1-tRNA + 11 EF-Tu.GTP.pro1-tRNA + 2 EF-Tu.GTP.pro2-tRNA + EF-Tu.GTP.proL-tRNA + EF-Tu.GTP.proM-tRNA + 2 EF-Tu.GTP.ser1-tRNA + 3 EF-Tu.GTP.ser2-tRNA + 2 EF-Tu.GTP.ser3-tRNA + EF-Tu.GTP.serT-tRNA + 16 EF-Tu.GTP.serV-tRNA + 6 EF-Tu.GTP.thr1-tRNA + EF-Tu.GTP.thr2-tRNA + 7 EF-Tu.GTP.thr3-tRNA + 4 EF-Tu.GTP.thrU-tRNA + 3 EF-Tu.GTP.trpT-tRNA + 7 EF-Tu.GTP.tyr1-tRNA + 14 EF-Tu.GTP.val1-tRNA + 12 EF-Tu.GTP.val2-tRNA + 3 EF-Tu.GTP.val3-tRNA + 1710 mg2 + rib_ini_b4371_1 → rib_70_elo1_b4371_1_cplx | several | - | - | -
tl_elo_b4371_1_rib2 | 341 H2O + rib_70_elo1_b4371_1_cplx → 341 EF-G.GDP + 341 EF-Tu.GDP + 22 ala1_tRNA + 13 ala2_tRNA + 22 arg1_tRNA + 10 asn1_tRNA + 25 asp1_tRNA + 4 cysT_tRNA + fmet_tRNA + 10 gln1_tRNA + 5 gln2_tRNA + 15 glu1_tRNA + 20 gly1_tRNA + glyT_tRNA + 4 glyU_tRNA + 682 H+ + 9 hisR_tRNA + 10 ile1_tRNA + 19 leu1_tRNA + 5 leu2_tRNA + 7 leuU_tRNA + 5 leuZ_tRNA + 13 lys1_tRNA + 6 met1_tRNA + 1710 mg2 + 20 phe1_tRNA + 682 Phosphate + 11 pro1_tRNA + 2 pro2_tRNA + proL_tRNA + proM_tRNA + rib_70_elo2_b4371_1_cplx + 2 ser1_tRNA + 3 ser2_tRNA + 2 ser3_tRNA + serT_tRNA + 16 serV_tRNA + 6 thr1_tRNA + thr2_tRNA + 7 thr3_tRNA + 4 thrU_tRNA + 3 trpT_tRNA + 7 tyr1_tRNA + 14 val1_tRNA + 12 val2_tRNA + 3 val3_tRNA | several | - | - | -
tl_elo_b4371_20_rib1 | 6840 EF-G.GTP + 440 EF-Tu.GTP.ala1-tRNA + 260 EF-Tu.GTP.ala2-tRNA + 440 EF-Tu.GTP.arg1-tRNA + 200 EF-Tu.GTP.asn1-tRNA + 500 EF-Tu.GTP.asp1-tRNA + 80 EF-Tu.GTP.cysT-tRNA + 200 EF-Tu.GTP.gln1-tRNA + 100 EF-Tu.GTP.gln2-tRNA + 300 EF-Tu.GTP.glu1-tRNA + 420 EF-Tu.GTP.gly1-tRNA + 20 EF-Tu.GTP.glyT-tRNA + 80 EF-Tu.GTP.glyU-tRNA + 180 EF-Tu.GTP.hisR-tRNA + 200 EF-Tu.GTP.ile1-tRNA + 380 EF-Tu.GTP.leu1-tRNA + 100 EF-Tu.GTP.leu2-tRNA + 140 EF-Tu.GTP.leuU-tRNA + 100 EF-Tu.GTP.leuZ-tRNA + 260 EF-Tu.GTP.lys1-tRNA + 120 EF-Tu.GTP.met1-tRNA + 400 EF-Tu.GTP.phe1-tRNA + 220 EF-Tu.GTP.pro1-tRNA + 40 EF-Tu.GTP.pro2-tRNA + 20 EF-Tu.GTP.proL-tRNA + 20 EF-Tu.GTP.proM-tRNA + 40 EF-Tu.GTP.ser1-tRNA + 60 EF-Tu.GTP.ser2-tRNA + 40 EF-Tu.GTP.ser3-tRNA + 20 EF-Tu.GTP.serT-tRNA + 320 EF-Tu.GTP.serV-tRNA + 120 EF-Tu.GTP.thr1-tRNA + 20 EF-Tu.GTP.thr2-tRNA + 140 EF-Tu.GTP.thr3-tRNA + 80 EF-Tu.GTP.thrU-tRNA + 60 EF-Tu.GTP.trpT-tRNA + 140 EF-Tu.GTP.tyr1-tRNA + 280 EF-Tu.GTP.val1-tRNA + 240 EF-Tu.GTP.val2-tRNA + 60 EF-Tu.GTP.val3-tRNA + 34200 mg2 + rib_ini_b4371_20 → rib_70_elo1_b4371_20_cplx | several | - | - | -
tl_elo_b4371_20_rib2 | 6820 H2O + rib_70_elo1_b4371_20_cplx → 6820 EF-G.GDP + 6820 EF-Tu.GDP + 440 ala1_tRNA + 260 ala2_tRNA + 440 arg1_tRNA + 200 asn1_tRNA + 500 asp1_tRNA + 80 cysT_tRNA + 20 fmet_tRNA + 200 gln1_tRNA + 100 gln2_tRNA + 300 glu1_tRNA + 400 gly1_tRNA + 20 glyT_tRNA + 80 glyU_tRNA + 13640 H+ + 180 hisR_tRNA + 200 ile1_tRNA + 380 leu1_tRNA + 100 leu2_tRNA + 140 leuU_tRNA + 100 leuZ_tRNA + 260 lys1_tRNA + 120 met1_tRNA + 34200 mg2 + 400 phe1_tRNA + 13640 Phosphate + 220 pro1_tRNA + 40 pro2_tRNA + 20 proL_tRNA + 20 proM_tRNA + rib_70_elo2_b4371_20_cplx + 40 ser1_tRNA + 60 ser2_tRNA + 40 ser3_tRNA + 20 serT_tRNA + 320 serV_tRNA + 120 thr1_tRNA + 20 thr2_tRNA + 140 thr3_tRNA + 80 thrU_tRNA + 60 trpT_tRNA + 140 tyr1_tRNA + 280 val1_tRNA + 240 val2_tRNA + 60 val3_tRNA | several | - | - | -
tl_elo_b4372_1_rib1 | 136 EF-G.GTP + 12 EF-Tu.GTP.ala1-tRNA + 3 EF-Tu.GTP.ala2-tRNA + 8 EF-Tu.GTP.arg1-tRNA + 2 EF-Tu.GTP.argX-tRNA + 4 EF-Tu.GTP.asn1-tRNA + 9 EF-Tu.GTP.asp1-tRNA + 2 EF-Tu.GTP.cysT-tRNA + 6 EF-Tu.GTP.gln1-tRNA + 5 EF-Tu.GTP.gln2-tRNA + 5 EF-Tu.GTP.glu1-tRNA + 5 EF-Tu.GTP.gly1-tRNA + EF-Tu.GTP.glyU-tRNA + 3 EF-Tu.GTP.hisR-tRNA + 6 EF-Tu.GTP.ile1-tRNA + 9 EF-Tu.GTP.leu1-tRNA + 2 EF-Tu.GTP.leu2-tRNA + 2 EF-Tu.GTP.leuU-tRNA + EF-Tu.GTP.leuW-tRNA + 5 EF-Tu.GTP.leuZ-tRNA + EF-Tu.GTP.lys1-tRNA + 2 EF-Tu.GTP.met1-tRNA + 2 EF-Tu.GTP.phe1-tRNA + 4 EF-Tu.GTP.pro1-tRNA + 3 EF-Tu.GTP.pro2-tRNA + 2 EF-Tu.GTP.proL-tRNA + 2 EF-Tu.GTP.proM-tRNA + EF-Tu.GTP.ser1-tRNA + EF-Tu.GTP.ser3-tRNA + 2 EF-Tu.GTP.serT-tRNA + 4 EF-Tu.GTP.serV-tRNA + 3 EF-Tu.GTP.thr1-tRNA + 2 EF-Tu.GTP.thr2-tRNA + 2 EF-Tu.GTP.thr3-tRNA + 2 EF-Tu.GTP.thrU-tRNA + 4 EF-Tu.GTP.trpT-tRNA + EF-Tu.GTP.tyr1-tRNA + 5 EF-Tu.GTP.val1-tRNA + 2 EF-Tu.GTP.val2-tRNA + EF-Tu.GTP.val3-tRNA + 680 mg2 + rib_ini_b4372_1 → rib_70_elo1_b4372_1_cplx | several | - | - | -
tl_elo_b4372_1_rib2 | 135 H2O + rib_70_elo1_b4372_1_cplx → 135 EF-G.GDP + 135 EF-Tu.GDP + 12 ala1_tRNA + 3 ala2_tRNA + 8 arg1_tRNA + 2 argX_tRNA + 4 asn1_tRNA + 8 asp1_tRNA + 2 cysT_tRNA + fmet_tRNA + 6 gln1_tRNA + 5 gln2_tRNA + 5 glu1_tRNA + 5 gly1_tRNA + glyU_tRNA + 270 H+ + 3 hisR_tRNA + 6 ile1_tRNA + 9 leu1_tRNA + 2 leu2_tRNA + 2 leuU_tRNA + leuW_tRNA + 5 leuZ_tRNA + lys1_tRNA + 2 met1_tRNA + 680 mg2 + 2 phe1_tRNA + 270 Phosphate + 4 pro1_tRNA + 3 pro2_tRNA + 2 proL_tRNA + 2 proM_tRNA + rib_70_elo2_b4372_1_cplx + ser1_tRNA + ser3_tRNA + 2 serT_tRNA + 4 serV_tRNA + 3 thr1_tRNA + 2 thr2_tRNA + 2 thr3_tRNA + 2 thrU_tRNA + 4 trpT_tRNA + tyr1_tRNA + 5 val1_tRNA + 2 val2_tRNA + val3_tRNA | several | - | - | -
tl_elo_b4372_4_rib1 | 544 EF-G.GTP + 48 EF-Tu.GTP.ala1-tRNA + 12 EF-Tu.GTP.ala2-tRNA + 32 EF-Tu.GTP.arg1-tRNA + 8 EF-Tu.GTP.argX-tRNA + 16 EF-Tu.GTP.asn1-tRNA + 36 EF-Tu.GTP.asp1-tRNA + 8 EF-Tu.GTP.cysT-tRNA + 24 EF-Tu.GTP.gln1-tRNA + 20 EF-Tu.GTP.gln2-tRNA + 20 EF-Tu.GTP.glu1-tRNA + 20 EF-Tu.GTP.gly1-tRNA + 4 EF-Tu.GTP.glyU-tRNA + 12 EF-Tu.GTP.hisR-tRNA + 24 EF-Tu.GTP.ile1-tRNA + 36 EF-Tu.GTP.leu1-tRNA + 8 EF-Tu.GTP.leu2-tRNA + 8 EF-Tu.GTP.leuU-tRNA + 4 EF-Tu.GTP.leuW-tRNA + 20 EF-Tu.GTP.leuZ-tRNA + 4 EF-Tu.GTP.lys1-tRNA + 8 EF-Tu.GTP.met1-tRNA + 8 EF-Tu.GTP.phe1-tRNA + 16 EF-Tu.GTP.pro1-tRNA + 12 EF-Tu.GTP.pro2-tRNA + 8 EF-Tu.GTP.proL-tRNA + 8 EF-Tu.GTP.proM-tRNA + 4 EF-Tu.GTP.ser1-tRNA + 4 EF-Tu.GTP.ser3-tRNA + 8 EF-Tu.GTP.serT-tRNA + 16 EF-Tu.GTP.serV-tRNA + 12 EF-Tu.GTP.thr1-tRNA + 8 EF-Tu.GTP.thr2-tRNA + 8 EF-Tu.GTP.thr3-tRNA + 8 EF-Tu.GTP.thrU-tRNA + 16 EF-Tu.GTP.trpT-tRNA + 4 EF-Tu.GTP.tyr1-tRNA + 20 EF-Tu.GTP.val1-tRNA + 8 EF-Tu.GTP.val2-tRNA + 4 EF-Tu.GTP.val3-tRNA + 2720 mg2 + rib_ini_b4372_4 → rib_70_elo1_b4372_4_cplx | several | - | - | -